One subsystem of AGORA 1.03 Clostridium innocuum 2959, a genome-scale metabolic model of Clostridium innocuum 2959: 14 reactions and 21 genes.

- ATP + 5-Phospho-alpha-D-ribose 1-diphosphate => Diphosphate + 1-(5-Phosphoribosyl)-ATP in the cytosol. ATP phosphoribosyltransferase (EC 2.4.2.17), encoded by 999413.4.peg.2607 or 999413.4.peg.2608 or 999413.4.peg.2613.
- Water + 1-(5-Phosphoribosyl)-ATP => proton + Diphosphate + 1-(5-Phosphoribosyl)-AMP in the cytosol. phosphoribosyl-ATP pyrophosphatase (EC 3.6.1.31), encoded by g.32468.CDS.2263 and g.32468.CDS.2248.
- Water + 1-(5-Phosphoribosyl)-AMP => 1-(5-Phosphoribosyl)-5-[(5-phosphoribosylamino)methylideneamino]imidazole-4-carboxamide in the cytosol. phosphoribosyl-AMP cyclohydrolase (EC 3.5.4.19), encoded by g.32468.CDS.2263 and g.32468.CDS.2248.
- 1-(5-Phosphoribosyl)-5-[(5-phosphoribosylamino)methylideneamino]imidazole-4-carboxamide <=> 5-[(5-phospho-1-deoxyribulos-1-ylamino)methylideneamino]-1-(5-phosphoribosyl)imidazole-4-carboxamide in the cytosol. 1-(5-phosphoribosyl)-5-[(5-phosphoribosylamino)methylideneamino)imidazole-4-carboxamide isomerase (EC 5.3.1.16), encoded by g.32468.CDS.2521.
- L-glutamine + 5-[(5-phospho-1-deoxyribulos-1-ylamino)methylideneamino]-1-(5-phosphoribosyl)imidazole-4-carboxamide => 5-Amino-1-(5-Phospho-D-ribosyl)imidazole-4-carboxamide + D-erythro-1-(Imidazol-4-yl)glycerol 3-phosphate + L-glutamate(1-) + proton in the cytosol. Imidazole-glycerol-3-phosphate synthase (EC 2.4.2.-, 4.1.3.-, 4.3.2.), encoded by 999413.4.peg.2612.
- D-erythro-1-(Imidazol-4-yl)glycerol 3-phosphate => Water + 3-(Imidazol-4-yl)-2-oxopropyl phosphate in the cytosol. imidazoleglycerol-phosphate dehydratase (EC 4.2.1.19), encoded by 999413.4.peg.2611.
- 2-Oxoglutarate + L-Histidinol phosphate <=> L-glutamate(1-) + 3-(Imidazol-4-yl)-2-oxopropyl phosphate in the cytosol. Histidinol-phosphate aminotransferase (EC 2.6.1.9), encoded by 999413.4.peg.2610.
- Water + L-Histidinol phosphate => L-Histidinol + hydrogenphosphate in the cytosol. histidinol-phosphatase (EC 3.1.3.15), encoded by 999413.4.peg.1141 or 999413.4.peg.169 or 999413.4.peg.1699 or 999413.4.peg.2470 or 999413.4.peg.2887 or 999413.4.peg.3185.
- Water + L-Histidinol + 2 Nicotinamide adenine dinucleotide => 3 proton + L-histidine + 2 Nicotinamide adenine dinucleotide - reduced in the cytosol. histidinol dehydrogenase (EC 1.1.1.23), encoded by 999413.4.peg.2609 or 999413.4.peg.2616.
- L-Histidinol + Nicotinamide adenine dinucleotide <=> proton + L-Histidinal + Nicotinamide adenine dinucleotide - reduced in the cytosol. L-histidinol:NAD+ oxidoreductase, encoded by g.32468.CDS.2235 or g.32468.CDS.2235.
- Water + L-Histidinal + Nicotinamide adenine dinucleotide => 2 proton + L-histidine + Nicotinamide adenine dinucleotide - reduced in the cytosol. L-histidinal:NAD+ oxidoreductase, encoded by g.32468.CDS.2235 or g.32468.CDS.2235.
- Water + imidazole-4-acetaldehyde + Nicotinamide adenine dinucleotide => 2 proton + imidazol-4-ylacetate + Nicotinamide adenine dinucleotide - reduced in the cytosol. Imidazole Acetaldeyde Dehydrogenase (EC 1.2.1.3), encoded by g.32468.CDS.2518.
- 4-Imidazolone-5-propanoate + Water => N-Formimidoyl-L-glutamate + proton in the cytosol. Imidazolonepropionase (EC 3.5.2, 3.5.2.7), encoded by g.32468.CDS.1506.
- N-Formimidoyl-L-glutamate + Water + proton => Formamide + L-glutamate(1-) in the cytosol. formimidoylglutamase (EC 3.5.3.8), encoded by g.32468.CDS.1980.

Subsystem: Histidine metabolism